Cardiolipin Biosynthesis CL(16:1(9Z)/18:2(9Z,12Z)/16:1(9Z)/20:4(5Z,8Z,11Z,14Z)) (SMP0027735, PW028612)

Organism: Homo sapiens
Category: Metabolite Pathway / Metabolic

Summary:
Cardiolipin (CL) is an important component of the inner mitochondrial membrane where it constitutes about 20% of the total lipid composition. It is essential for the optimal function of numerous enzymes that are involved in mitochondrial energy metabolism. (Wikipedia) Cardiolipin biosynthesis occurs mainly in the mitochondria, but there also exists an alternative synthesis route for CDP-diacylglycerol that takes place in the endoplasmic reticulum. This second route may supplement this pathway. All membrane-localized enzymes are coloured dark green in the image. First, dihydroxyacetone phosphate (or glycerone phosphate) from glycolysis is used by the cytosolic enzyme glycerol-3-phosphate dehydrogenase [NAD(+)] to synthesize sn-glycerol 3-phosphate. Second, the mitochondrial outer membrane enzyme glycerol-3-phosphate acyltransferase esterifies an acyl-group to the sn-1 position of sn-glycerol 3-phosphate to form 1-acyl-sn-glycerol 3-phosphate (lysophosphatidic acid or LPA). Third, the enzyme 1-acyl-sn-glycerol-3-phosphate acyltransferase converts LPA into phosphatidic acid (PA or 1,2-diacyl-sn-glycerol 3-phosphate) by esterifying an acyl-group to the sn-2 position of the glycerol backbone. PA is then transferred to the inner mitochondrial membrane to continue cardiolipin synthesis. Fourth, magnesium-dependent phosphatidate cytidylyltransferase catalyzes the conversion of PA into CDP-diacylglycerol. Fifth, CDP-diacylglycerol--glycerol-3-phosphate 3-phosphatidyltransferase synthesizes phosphatidylglycerophosphate (PGP). Sixth, phosphatidylglycerophosphatase and protein-tyrosine phosphatase dephosphorylates PGP to form phosphatidylglycerol (PG). Last, cardiolipin synthase catalyzes the synthesis of cardiolipin by transferring a phosphatidyl group from a second CDP-diacylglycerol to PG. It requires a divalent metal cation cofactor.

Steps:
1. NADH + Dihydroxyacetone phosphate + Hydrogen Ion => NAD + Glycerol 3-phosphate; catalysed by Glycerol-3-phosphate dehydrogenase [NAD(+)], cytoplasmic (GPD1)
2. Palmitoleyl-CoA + Glycerol 3-phosphate => Coenzyme A + LPA(16:1(9Z)/0:0); catalysed by Glycerol-3-phosphate acyltransferase 1, mitochondrial (GPAM)
3. Linoleoyl-CoA + LPA(16:1(9Z)/0:0) => Coenzyme A + PA(16:1(9Z)/18:2(9Z,12Z)); catalysed by 1-acyl-sn-glycerol-3-phosphate acyltransferase epsilon (AGPAT5)
4. PA(16:1(9Z)/18:2(9Z,12Z)) + Cytidine triphosphate => Pyrophosphate + CDP-DG(16:1(9Z)/18:2(9Z,12Z)); catalysed by Phosphatidate cytidylyltransferase 2 (CDS2); EC 2.7.7.41
5. CDP-DG(16:1(9Z)/18:2(9Z,12Z)) + Glycerol 3-phosphate => Cytidine monophosphate + PGP(16:1(9Z)/18:2(9Z,12Z)); catalysed by CDP-diacylglycerol--glycerol-3-phosphate 3-phosphatidyltransferase, mitochondrial (PGS1); EC 2.7.8.5
6. Water + PGP(16:1(9Z)/18:2(9Z,12Z)) => PG(16:1(9Z)/18:2(9Z,12Z)) + Phosphate; catalysed by Phosphatidylglycerophosphatase and protein-tyrosine phosphatase 1 (PTPMT1)
7. PG(16:1(9Z)/18:2(9Z,12Z)) + CDP-DG(16:1(9Z)/20:4(5Z,8Z,11Z,14Z)) => Cytidine monophosphate + CL(16:1(9Z)/18:2(9Z,12Z)/16:1(9Z)/20:4(5Z,8Z,11Z,14Z)); catalysed by Cardiolipin synthase (CRLS1)

Linked pathways:
Glycolysis via Dihydroxyacetone phosphate

Proteins:
Phosphatidate cytidylyltransferase 2 (CDS2, O95674); Cardiolipin synthase (CRLS1, Q9UJA2); CDP-diacylglycerol--glycerol-3-phosphate 3-phosphatidyltransferase, mitochondrial (PGS1, Q32NB8); Glycerol-3-phosphate acyltransferase 1, mitochondrial (GPAM, Q9HCL2); Glycerol-3-phosphate dehydrogenase [NAD(+)], cytoplasmic (GPD1, P21695); Phosphatidylglycerophosphatase and protein-tyrosine phosphatase 1 (PTPMT1, Q8WUK0); 1-acyl-sn-glycerol-3-phosphate acyltransferase epsilon (AGPAT5, Q9NUQ2)

Metabolites:
CDP-DG(16:1(9Z)/18:2(9Z,12Z)); CDP-DG(16:1(9Z)/20:4(5Z,8Z,11Z,14Z)); CL(16:1(9Z)/18:2(9Z,12Z)/16:1(9Z)/20:4(5Z,8Z,11Z,14Z)); Coenzyme A; Cytidine monophosphate; Cytidine triphosphate; Dihydroxyacetone phosphate; Glycerol 3-phosphate; Hydrogen Ion; LPA(16:1(9Z)/0:0); Linoleoyl-CoA; NAD; NADH; PA(16:1(9Z)/18:2(9Z,12Z)); PG(16:1(9Z)/18:2(9Z,12Z)); PGP(16:1(9Z)/18:2(9Z,12Z)); Palmitoleyl-CoA; Phosphate; Pyrophosphate; Water

References:
PMID 16678169, PMID 21173190, PMID 22409430, PMID 18238778, PMID 16460752, PMID 24549054, PMID 7772607, PMID 14702039, PMID 17974005